gapseq_com (YunliEricHsieh/IMIC): 3-dehydroquinate biosynthesis II (archaea)
Organism: an organism or community that the file does not name
4 reactions and 5 genes.
The model file names no subsystems; reactions are grouped by the subsystem or pathway that their identifiers have in BiGG, VMH, KEGG or MetaCyc, so a group may be only a fragment of its pathway.

1. ATP:L-aspartate 4-phosphotransferase (MNXR96085_c8)
   L-Aspartate-c0 + ATP-c0 -> 4-Phospho-L-aspartate-c0 + ADP-c0  (c 8)
   Genes: HLX50_20500

2. ATP:L-aspartate 4-phosphotransferase (MNXR96085_c8_r)
   4-Phospho-L-aspartate-c0 + ADP-c0 -> L-Aspartate-c0 + ATP-c0  (c 8)
   Genes: HLX50_01315 or HLX50_08790 or HLX50_21035

3. L-Aspartate-4-semialdehyde:NADP+ oxidoreductase (phosphorylating) (MNXR96039_c8_r)
   H+-c0 + 4-Phospho-L-aspartate-c0 + NADPH-c0 -> L-Aspartate4-semialdehyde-c0 + NADP-c0 + Phosphate-c0  (c 8)

4. L-Aspartate-4-semialdehyde:NADP+ oxidoreductase (phosphorylating) (MNXR96039_c8)
   L-Aspartate4-semialdehyde-c0 + NADP-c0 + Phosphate-c0 -> H+-c0 + 4-Phospho-L-aspartate-c0 + NADPH-c0  (c 8)
   Genes: HLX50_12040